One subsystem of Path2Models BMID000000141226, a genome-scale metabolic model of Desulfovibrio aespoeensis (strain ATCC 700646 / DSM 10631 / Aspo-2): 1 reaction and 4 genes.
The model assigns no subsystems; reactions are grouped by the KEGG pathway of their KEGG reaction, so a group may be only a fragment of its pathway. Arrows are two-way because the pipeline did not curate directions.

- H2O + palmitoyl-CoA <-> H(+) + palmitate + CoA in the intracellular. Palmitoyl-CoA hydrolase (EC 3.1.2.2, 3.1.2.22), encoded by Daes_1936 or Daes_2654 or Daes_2852 or Daes_2972.

Subsystem: Fatty acid elongation